SRR9220434.asm1 (Gibbons-Lab/2021_microbiome_course_data): Cysteine Metabolism
Organism: an organism or community that the file does not name
13 reactions and 13 genes.
The model file names no subsystems; reactions are grouped by the subsystem or pathway that their identifiers have in BiGG, VMH, KEGG or MetaCyc, so a group may be only a fragment of its pathway.

1. 3-sulfino-alanine transaminase (irreversible), EC 2.6.1.1
   3-Sulfino-L-alanine + 2-Oxoglutarate + H+ <-> 3-Sulfinopyruvate + L-Glutamate  (cytosol)
   Genes: k141_5_189

2. Alanyl aminopeptidase (cys-gly), EC 3.4.11.1, 3.4.11.2, 3.4.11.23, 3.4.13.-, 3.4.13.18
   Cys Gly + H2O -> L-Cysteine + Glycine  (cytosol)
   Genes: k141_16_115 or k141_20_19

3. Cysteine Desulfhydrase, EC 4.4.1.1, 4.4.1.28, 4.4.1.8
   L-Cysteine + H2O -> Hydrogen sulfide + Ammonium + Pyruvate  (cytosol)
   Genes: k141_16_213 or k141_21_17 or k141_21_189 or k141_21_40

4. Cysteine synthase, EC 2.5.1.47, 2.5.1.65
   O-Acetyl-L-serine + Hydrogen sulfide -> Acetate + L-Cysteine + H+  (cytosol)
   Genes: k141_21_155 or k141_21_16

5. Cysteine desulfurase
   L-Cysteine <-> L-Alanine + Sulfur  (cytosol)
   Genes: k141_21_279

6. Cysteine transaminase, EC 2.6.1.1, 2.6.1.3
   2-Oxoglutarate + L-Cysteine -> L-Glutamate + Mercaptopyruvate  (cytosol)
   Genes: k141_16_260 or k141_5_189

7. Cysteine synthase, EC 2.5.1.47, 2.5.1.65
   O-Acetyl-L-serine + Hydrogen sulfide -> Acetate + L-Cysteine + H+  (cytosol)
   Genes: k141_21_16

8. ASPA2
   3-Sulfino-L-alanine + 2-Oxoglutarate + H+ -> 3-Sulfinopyruvate + L-Glutamate  (cytosol)
   Genes: k141_5_189

9. Phosphoadenylyl-sulfate reductase (thioredoxin), EC 1.8.4.8
   3'-Phosphoadenylyl sulfate + Reduced thioredoxin -> 2 H+ + Adenosine 3',5'-bisphosphate + Sulfite + Oxidized thioredoxin  (cytosol)
   Genes: k141_20_60

10. Serine O-acetyltransferase, EC 2.3.1.30
   Acetyl-CoA + L-Serine <-> O-Acetyl-L-serine + Coenzyme A  (cytosol)

11. Cysteine synthase  Thiosulfate, EC 2.5.1.47, 2.5.1.49, 4.2.99.8
   O-Acetyl-L-serine + Reduced thioredoxin + Thiosulfate -> Acetate + L-Cysteine + H+ + Sulfite + Oxidized thioredoxin  (cytosol)
   Genes: k141_21_155 or k141_21_16

12. O-acetyl-L-serine sulfhydrylase, EC 2.5.1.47
   O-Acetyl-L-serine + Thiosulfate -> Acetate + S-Sulfo-L-cysteine  (cytosol)
   Genes: k141_12_38 or k141_21_16

13. S-sulfo-L-cysteine sulfite lyase
   2 Reduced glutathione + S-Sulfo-L-cysteine -> L-Cysteine + Oxidized glutathione + H+ + Sulfite  (cytosol)

Genes: k141_5_189, k141_21_155, k141_21_16, k141_16_115, k141_20_19, k141_16_213, k141_21_17, k141_21_189, k141_21_40, k141_21_279, k141_16_260, k141_20_60, k141_12_38